Ubiquinone and other terpenoid-quinone biosynthesis in Sorangium cellulosum So ce56
Subsystem of KBase model GCF_000067165.1, a genome-scale metabolic model of Sorangium cellulosum So ce56. It holds 16 reactions and 16 genes.
The model file names no subsystems; reactions are grouped by the subsystem or pathway that their identifiers have in BiGG, VMH, KEGG or MetaCyc, so a group may be only a fragment of its pathway.

reaction | equation | compartment | EC | gene rule | PMID
rxn00527_c0: L-Tyrosine:2-oxoglutarate aminotransferase | 2-Oxoglutarate + L-Tyrosine <=> L-Glutamate + p-hydroxyphenylpyruvate | cytosol | 2.6.1.1, 2.6.1.5, 2.6.1.57 | (SCE_RS21660 and SCE_RS45380 and SCE_RS05955 and SCE_RS11610 and SCE_RS16525 and SCE_RS06575 and SCE_RS22970) or (SCE_RS15545 and SCE_RS21660 and SCE_RS45380 and SCE_RS11610) | -
rxn01827_c0: 4-Hydroxyphenylpyruvate:oxygen oxidoreductase (hydroxylating,decarboxylating) | O2 + p-hydroxyphenylpyruvate <=> CO2 + Homogentisate | cytosol | 1.13.11.27 | SCE_RS25110 and SCE_RS30730 | -
rxn01258_c0: Chorismate hydroxymutase | Chorismate <=> Isochorismate | cytosol | 5.4.4.2, 5.4.99.6 | SCE_RS25890 and SCE_RS19890 | -
rxn11702_c0: 2-succinyl-5-enolpyruvyl-6-hydroxy-3-cyclohexene-1-carboxylate synthase | 2-Oxoglutarate + H+ + Isochorismate => CO2 + 2-Succinyl-5-enolpyruvyl-6-hydroxy-3-cyclohexene-1-carboxylate | cytosol | 2.2.1.9 | SCE_RS15460 | -
rxn11703_c0: 2-succinyl-6-hydroxy-2,4-cyclohexadiene-1-carboxylate synthase | 2-Succinyl-5-enolpyruvyl-6-hydroxy-3-cyclohexene-1-carboxylate => Pyruvate + SHCHC | cytosol | 4.2.99.20 | - | -
rxn02832_c0: (1R,6R)-6-hydroxy-2-succinylcyclohexa-2,4-diene-1-carboxylate hydrolyase (2-succinylbenzoate-forming) | SHCHC => H2O + Succinylbenzoate | cytosol | 4.2.1.113 | SCE_RS15470 | -
rxn02831_c0: O-Succinylbenzoate:CoA ligase (AMP-forming) | ATP + CoA + Succinylbenzoate => PPi + AMP + H+ + Succinylbenzoyl-CoA | cytosol | 6.2.1.26 | SCE_RS15475 | -
rxn02898_c0: O-Succinylbenzoyl-CoA 1,4-dihydroxy-2-naphthoate-lyase | Succinylbenzoyl-CoA => CoA + 1-4-Dihydroxy-2-naphthoate | cytosol | 4.1.3.36 | SCE_RS27255 | -
rxn05024_c0: 4-(2-carboxyphenyl)-4-oxobutanoyl-CoA dehydratase (cyclizing) | H+ + Succinylbenzoyl-CoA => H2O + 1,4-Dihydroxy-2-naphthoyl-CoA | cytosol | 4.1.3.36 | SCE_RS27255 | -
rxn00966_c0: chorismate pyruvate-lyase (4-hydroxybenzoate-forming) | Chorismate => Pyruvate + 4-Hydroxybenzoate | cytosol | 4.1.3.40 | - | -
rxn03893_c0: all-trans-octaprenyl-diphosphate:4-hydroxybenzoate 3-octaprenyltransferase | 4-Hydroxybenzoate + Farnesylfarnesylgeraniol => PPi + H+ + 3-Octaprenyl-4-hydroxybenzoate | cytosol | 2.5.1.-, 2.5.1.39 | - | -
rxn03393_c0: 3-octaprenyl-4-hydroxybenzoate carboxy-lyase | H+ + 3-Octaprenyl-4-hydroxybenzoate => CO2 + 2-Octaprenylphenol | cytosol | 4.1.1.- | - | -
rxn03395_c0: S-adenosyl-L-methionine:3-(all-trans-octaprenyl)benzene-1,2-diol 2-O-methyltransferase | S-Adenosyl-L-methionine + 2-Octaprenyl-6-hydroxyphenol => S-Adenosyl-homocysteine + H+ + 2-Octaprenyl-6-methoxyphenol | cytosol | 2.1.1.222 | - | -
rxn03397_c0 | S-Adenosyl-L-methionine + 2-Octaprenyl-6-methoxy-1,4-benzoquinone => S-Adenosyl-homocysteine + H+ + 2-Octaprenyl-3-methyl-6-methoxy-1,4-benzoquinone | cytosol | 2.1.1.201 | - | -
rxn04139_c0: 2-Octaprenyl-3-methyl-6-methoxy-1,4-benzoquinone ,NADPH2:oxygen oxidoreductase | NADPH + O2 + H+ + 2-Octaprenyl-3-methyl-6-methoxy-1,4-benzoquinone => H2O + NADP + 2-Octaprenyl-3-methyl-5-hydroxy-6-methoxy-1,4-benzoquinone | cytosol | 1.14.13.- | - | -
rxn11946_c0: 3-demethylubiquinone-9 3-o-methyltransferase | S-Adenosyl-L-methionine + 2-Octaprenyl-3-methyl-5-hydroxy-6-methoxy-1,4-benzoquinone => S-Adenosyl-homocysteine + H+ + Ubiquinone-8 | cytosol | 2.1.1.64 | - | -